alpha-tomatine degradation in an organism or community that the file does not name
Subsystem of Cecum.out.p_ctg.gfa.seq.fa.len.linear.fa.bin.510 (ParkinsonLab/ChickenGIT_modeling), a genome-scale metabolic model of an organism or community that the file does not name. It holds 15 reactions and 1 gene.

1. cellobiose glucohydrolase, EC 3.2.1.21
   H2O + CELB => 2 beta-D-Glucose  (cytosol)
   Genes: sequence_1_91006_88814

2. cellobiose glucohydrolase, EC 3.2.1.21
   H2O + CELB => 2 D-Glucose  (cytosol)
   Genes: sequence_1_91006_88814

3. beta-glucosidase (methyl-alpha-D-glucoside), EC 3.2.1.21
   H2O + alpha-Methyl-D-glucoside <=> D-Glucose + Methanol  (cytosol)
   Genes: sequence_1_91006_88814

4. beta-glucosidase, EC 3.2.1.21
   H2O + beta-Methylglucoside <=> D-Glucose + Methanol  (cytosol)
   Genes: sequence_1_91006_88814

5. beta-D-Glucosyl-2-coumarinate glucohydrolase, EC 3.2.1.21
   H2O + beta-D-Glucosyl-2-coumarinate => D-Glucose + 2-Coumarinate  (cytosol)
   Genes: sequence_1_91006_88814

6. D-Glucoside glucohydrolase, EC 3.2.1.21
   H2O + D-Glucoside => D-Glucose + ROH  (cytosol)
   Genes: sequence_1_91006_88814

7. Cyanoglycoside glucohydrolase, EC 3.2.1.21
   H2O + Cyanoglycoside => D-Glucose + Cyanohydrin  (cytosol)
   Genes: sequence_1_91006_88814
   KEGG R04949; MetaNetX MNXR109242

8. cellobiose glucohydrolase, EC 3.2.1.21
   H2O + beta-Cellobiose => 2 beta-D-Glucose  (cytosol)
   Genes: sequence_1_91006_88814

9. cellobiose glucohydrolase, EC 3.2.1.21
   H2O + alpha-Cellobiose => 2 ALPHA-D-GLUCOSE  (cytosol)
   Genes: sequence_1_91006_88814

10. Cyanoglycoside glucohydrolase, EC 3.2.1.21
   H2O + Cyanoglycoside => beta-D-Glucose + Cyanohydrin  (cytosol)
   Genes: sequence_1_91006_88814

11. Cyanoglycoside glucohydrolase, EC 3.2.1.21
   H2O + Cyanoglycoside => Cyanohydrin + ALPHA-D-GLUCOSE  (cytosol)
   Genes: sequence_1_91006_88814

12. beta-D-Glucosyl-2-coumarinate glucohydrolase, EC 3.2.1.21
   H2O + beta-D-Glucosyl-2-coumarinate => beta-D-Glucose + 2-Coumarinate  (cytosol)
   Genes: sequence_1_91006_88814

13. beta-D-Glucosyl-2-coumarinate glucohydrolase, EC 3.2.1.21
   H2O + beta-D-Glucosyl-2-coumarinate => 2-Coumarinate + ALPHA-D-GLUCOSE  (cytosol)
   Genes: sequence_1_91006_88814

14. 1,4-beta-D-Glucan glucohydrolase, EC 3.2.1.21
   H2O + Cellulose => beta-D-Glucose  (cytosol)
   Genes: sequence_1_91006_88814

15. Extracellular cellulose degradation, EC 3.2.1.21
   499 H2O + Cellulose-e0 => 500 D-Glucose  (extracellular space)
   Genes: sequence_1_91006_88814